SvH1_transposed_filled_constrained (YahyaFarooqi/AntiGEM): Alanine and Aspartate Metabolism
Organism: Bacillus subtilis subsp. subtilis str. 168
4 reactions and 6 genes.
The model file names no subsystems; reactions are grouped by the subsystem or pathway that their identifiers have in BiGG, VMH, KEGG or MetaCyc, so a group may be only a fragment of its pathway.

1. Alanine racemase (ALAR), EC 5.1.1.1
   L-Alanine => D-Alanine  (cytosol)
   Genes: alrA [BSU04640]

2. L-alanine transaminase (ALATA_L), EC 2.6.1.2
   L-Glutamate + Pyruvate => 2-Oxoglutarate + L-Alanine  (cytosol)
   Genes: yugH [BSU31400]

3. Asparagine synthase (glutamine-hydrolysing) (ASNS1), EC 6.3.5.4
   L-Aspartate + ATP + L-Glutamine + H2O => AMP + L-Asparagine + L-Glutamate + H+ + Diphosphate  (cytosol)
   Genes: asnB [BSU30540] or asnO [BSU10790] or asnH [BSU39920]

4. Aspartate transaminase (ASPTA), EC 2.6.1.1
   L-Glutamate + Oxaloacetate => 2-Oxoglutarate + L-Aspartate  (cytosol)
   Genes: aspB [BSU22370]